Citrate cycle (TCA cycle) in an organism or community that the file does not name
Subsystem of bin33.mdl (vicru93/Community-scale-metabolic-modelling-in-AD), a genome-scale metabolic model of an organism or community that the file does not name. It holds 3 reactions and 10 genes.
The model file names no subsystems; reactions are grouped by the subsystem or pathway that their identifiers have in BiGG, VMH, KEGG or MetaCyc, so a group may be only a fragment of its pathway.

1. Succinate:CoA ligase (ADP-forming), EC 6.2.1.5
   ATP + CoA + Succinate <-> ADP + Phosphate + Succinyl-CoA  (cytosol)
   Genes: bin33_SPAdes_re-assembly_contigs.fa_assembly.RAST.CDS.961 and bin33_SPAdes_re-assembly_contigs.fa_assembly.RAST.CDS.960_mRNA and bin33_SPAdes_re-assembly_contigs.fa_assembly.RAST.CDS.961_mRNA and bin33_SPAdes_re-assembly_contigs.fa_assembly.RAST.CDS.960

2. Isocitrate:NAD+ oxidoreductase (decarboxylating), EC 1.1.1.41, 1.1.1.286
   NAD + Isocitrate -> NADH + CO2 + 2-Oxoglutarate  (cytosol)

3. 2-oxoglutarate:ferredoxin oxidoreductase (decarboxylating), EC 1.2.7.3
   CoA + 2-Oxoglutarate + 2 Oxidizedferredoxin -> CO2 + H+ + Succinyl-CoA + 2 Reducedferredoxin  (cytosol)
   Genes: bin33_SPAdes_re-assembly_contigs.fa_assembly.RAST.CDS.1019 and bin33_SPAdes_re-assembly_contigs.fa_assembly.RAST.CDS.958 and bin33_SPAdes_re-assembly_contigs.fa_assembly.RAST.CDS.1021 and bin33_SPAdes_re-assembly_contigs.fa_assembly.RAST.CDS.1020 and bin33_SPAdes_re-assembly_contigs.fa_assembly.RAST.CDS.956 and bin33_SPAdes_re-assembly_contigs.fa_assembly.RAST.CDS.957